One subsystem of SRR9206443.asm1 (Gibbons-Lab/2021_microbiome_course_data), a genome-scale metabolic model of an organism or community that the file does not name: 34 reactions and 17 genes.
The model file names no subsystems; reactions are grouped by the subsystem or pathway that their identifiers have in BiGG, VMH, KEGG or MetaCyc, so a group may be only a fragment of its pathway.

1. D-alanine-D-alanine dipeptidase, EC 3.4.13.22
   D-Alanyl-D-alanine + H2O => 2 D-Alanine  (cytosol)
   Genes: k141_123_7

2. L-alanyl-gamma-glutamate epimerase, EC 5.1.1.20
   L-alanine-D-glutamate <=> L-alanine-L-glutamate  (cytosol)

3. L-alanyl-gamma-L-glutamate peptidase, EC 3.4.13.18
   L-alanine-L-glutamate + H2O => L-Alanine + L-Glutamate  (cytosol)
   Genes: k141_164_42 or k141_181_12

4. Murein D,D-endopeptidase (murein5px4p) (periplasm)
   H2O + Two disacharide linked murein units, pentapeptide crosslinked tetrapeptide (A2pm->D-ala) (middle of chain) => Two linked disacharide pentapeptide and tetrapeptide murein units (uncrosslinked, middle of chain)  (periplasm)
   Genes: k141_164_62 or k141_50_21 or k141_58_27

5. Murein D,D-endopeptidase (murein4px4px4p) (periplasm)
   H2O + Three disacharide linked murein units (tetrapeptide crosslinked tetrapeptide (A2pm->D-ala) & tetrapeptide corsslinked tetrapeptide (A2pm->D-ala)) (middle of chain) => Three disacharide linked murein units (tetrapeptide crosslinked tetrapeptide (A2pm->D-ala), one uncrosslinked tetrapaptide) (middle of chain)  (periplasm)
   Genes: k141_164_62 or k141_50_21 or k141_58_27

6. Murein lytic transglycosylase (murein4px4p4p) (periplasm)
   Three disacharide linked murein units (tetrapeptide crosslinked tetrapeptide (A2pm->D-ala), one uncrosslinked tetrapaptide) (middle of chain) => N-Acetyl-D-glucosamine(anhydrous)N-Acetylmuramyl-tetrapeptide + Two disacharide linked murein units, tetrapeptide corsslinked tetrapeptide (A2pm->D-ala) (middle of chain)  (periplasm)
   Genes: k141_12_20 or k141_164_59 or k141_89_81

7. N-Acetyl-D-glucosamine(anhydrous)N-Acetylmuramyl-tetrapeptide amidase (periplasm)
   N-Acetyl-D-glucosamine(anhydrous)N-Acetylmuramyl-tetrapeptide + H2O => L-alanine-D-glutamate-meso-2,6-diaminoheptanedioate-D-alanine + N-Acetyl-D-glucosamine(anhydrous)N-Acetylmuramic acid  (periplasm)
   Genes: k141_54_4

8. Tetrapeptide L,D-carboxypeptidase (periplasm)
   L-alanine-D-glutamate-meso-2,6-diaminoheptanedioate-D-alanine + H2O => L-alanine-D-glutamate-meso-2,6-diaminoheptanedioate + D-Alanine  (periplasm)
   Genes: k141_58_27

9. GlcNAc-anhMurNAc transport in via proton symport (periplasm)
   N-Acetyl-D-glucosamine(anhydrous)N-Acetylmuramic acid [periplasm] + H+ [periplasm] => N-Acetyl-D-glucosamine(anhydrous)N-Acetylmuramic acid [cytosol] + H+ [cytosol]
   Genes: k141_69_36

10. N-Acetyl-D-glucosamine(anhydrous)N-Acetylmuramyl beta -1,4-N-acetylglucosaminidase
   N-Acetyl-D-glucosamine(anhydrous)N-Acetylmuramic acid + H2O => N-Acetyl-D-glucosamine + 1,6-anhydrous-N-Acetylmuramate  (cytosol)
   Genes: k141_129_2 or k141_38_10

11. N-acetylglucosamine kinase, EC 2.7.1.59
   N-Acetyl-D-glucosamine + ATP => N-Acetyl-D-glucosamine 6-phosphate + ADP + H+  (cytosol)

12. 1,6-anhydrous-N-Acetylmuramate kinase
   1,6-anhydrous-N-Acetylmuramate + ATP + H2O => N-acetylmuramate 6-phosphate + ADP + H+  (cytosol)

13. N-Acetyl-D-glucosamine(anhydrous)N-Acetylmuramyl-tetrapeptide L,D-carboxypeptidase (periplasmic)
   N-Acetyl-D-glucosamine(anhydrous)N-Acetylmuramyl-tetrapeptide + H2O => D-Alanine + N-Acetyl-D-glucosamine(anhydrous)N-Acetylmuramyl-tripeptide  (periplasm)
   Genes: k141_58_27

14. N-Acetyl-D-glucosamine(anhydrous)N-Acetylmuramyl-tripeptide amidase (periplasm)
   N-Acetyl-D-glucosamine(anhydrous)N-Acetylmuramyl-tripeptide + H2O => L-alanine-D-glutamate-meso-2,6-diaminoheptanedioate + N-Acetyl-D-glucosamine(anhydrous)N-Acetylmuramic acid  (periplasm)
   Genes: k141_54_4

15. GlcNAc-anhMurNAc tripeptide transport in via proton symport (periplasm)
   N-Acetyl-D-glucosamine(anhydrous)N-Acetylmuramyl-tripeptide [periplasm] + H+ [periplasm] => N-Acetyl-D-glucosamine(anhydrous)N-Acetylmuramyl-tripeptide [cytosol] + H+ [cytosol]
   Genes: k141_69_36

16. N-Acetyl-D-glucosamine(anhydrous)N-Acetylmuramyl-tripeptide amidase
   N-Acetyl-D-glucosamine(anhydrous)N-Acetylmuramyl-tripeptide + H2O => L-alanine-D-glutamate-meso-2,6-diaminoheptanedioate + N-Acetyl-D-glucosamine(anhydrous)N-Acetylmuramic acid  (cytosol)
   Genes: k141_54_4

17. UDP-N-acetylmuramate:L-alanyl-gamma-D-glutamyl-meso-diaminopimelate ligase
   L-alanine-D-glutamate-meso-2,6-diaminoheptanedioate + ATP + UDP-N-acetylmuramate => ADP + H+ + Phosphate + UDP-N-acetylmuramoyl-L-alanyl-D-gamma-glutamyl-meso-2,6-diaminopimelate  (cytosol)
   Genes: k141_111_27

18. N-Acetyl-D-glucosamine(anhydrous)N-Acetylmuramyl-tripeptide beta -1,4-N-acetylglucosaminidase
   N-Acetyl-D-glucosamine(anhydrous)N-Acetylmuramyl-tripeptide + H2O => N-Acetyl-D-glucosamine + 1,6-anhydrous-N-Acetylmuramyl-tripeptide  (cytosol)
   Genes: k141_129_2 or k141_38_10

19. Anhydrous-N-Acetylmuramyl-tripeptide amidase
   1,6-anhydrous-N-Acetylmuramyl-tripeptide + H2O => L-alanine-D-glutamate-meso-2,6-diaminoheptanedioate + 1,6-anhydrous-N-Acetylmuramate  (cytosol)
   Genes: k141_54_4

20. GlcNAc-anhMurNAc tetrapeptide transport in via proton symport (periplasm)
   N-Acetyl-D-glucosamine(anhydrous)N-Acetylmuramyl-tetrapeptide [periplasm] + H+ [periplasm] => N-Acetyl-D-glucosamine(anhydrous)N-Acetylmuramyl-tetrapeptide [cytosol] + H+ [cytosol]
   Genes: k141_69_36

21. N-Acetyl-D-glucosamine(anhydrous)N-Acetylmuramyl-tetrapeptide amidase
   N-Acetyl-D-glucosamine(anhydrous)N-Acetylmuramyl-tetrapeptide + H2O => L-alanine-D-glutamate-meso-2,6-diaminoheptanedioate-D-alanine + N-Acetyl-D-glucosamine(anhydrous)N-Acetylmuramic acid  (cytosol)
   Genes: k141_54_4

22. Tetrapeptide L,D-carboxypeptidase
   L-alanine-D-glutamate-meso-2,6-diaminoheptanedioate-D-alanine + H2O => L-alanine-D-glutamate-meso-2,6-diaminoheptanedioate + D-Alanine  (cytosol)
   Genes: k141_11_36

23. UDP-N-acetylmuramate:L-alanyl-gamma-D-glutamyl-meso-diaminopimelate-D-alanine ligase
   L-alanine-D-glutamate-meso-2,6-diaminoheptanedioate-D-alanine + ATP + UDP-N-acetylmuramate => ADP + H+ + Phosphate + UDP-N-acetylmuramoyl-L-alanyl-D-gamma-glutamyl-meso-2,6-diaminopimelate-D-alanine  (cytosol)
   Genes: k141_111_27

24. UDP-N-acetylmuramoyl-L-alanyl-D-gamma-glutamyl-meso-2,6-diaminopimelate-D-alanine L,D-carboxypeptidase
   H2O + UDP-N-acetylmuramoyl-L-alanyl-D-gamma-glutamyl-meso-2,6-diaminopimelate-D-alanine => D-Alanine + UDP-N-acetylmuramoyl-L-alanyl-D-gamma-glutamyl-meso-2,6-diaminopimelate  (cytosol)
   Genes: k141_11_36

25. N-Acetyl-D-glucosamine(anhydrous)N-Acetylmuramyl-tetrapeptide L,D-carboxypeptidase
   N-Acetyl-D-glucosamine(anhydrous)N-Acetylmuramyl-tetrapeptide + H2O => D-Alanine + N-Acetyl-D-glucosamine(anhydrous)N-Acetylmuramyl-tripeptide  (cytosol)
   Genes: k141_11_36

26. N-Acetyl-D-glucosamine(anhydrous)N-Acetylmuramyl-tetrapeptide beta -1,4-N-acetylglucosaminidase
   N-Acetyl-D-glucosamine(anhydrous)N-Acetylmuramyl-tetrapeptide + H2O => N-Acetyl-D-glucosamine + 1,6-anhydrous-N-Acetylmuramyl-tetrapeptide  (cytosol)
   Genes: k141_129_2 or k141_38_10

27. Anhydrous-N-Acetylmuramyl-tetrapeptide amidase
   1,6-anhydrous-N-Acetylmuramyl-tetrapeptide + H2O => L-alanine-D-glutamate-meso-2,6-diaminoheptanedioate-D-alanine + 1,6-anhydrous-N-Acetylmuramate  (cytosol)
   Genes: k141_54_4

28. Anhydrous-N-Acetylmuramyl-tetrapeptide L,D-carboxypeptidase
   1,6-anhydrous-N-Acetylmuramyl-tetrapeptide + H2O => D-Alanine + 1,6-anhydrous-N-Acetylmuramyl-tripeptide  (cytosol)
   Genes: k141_11_36

29. Murein D,D-endopeptidase (murein4px4p) (periplasm)
   H2O + Two disacharide linked murein units, tetrapeptide corsslinked tetrapeptide (A2pm->D-ala) (middle of chain) => Two linked disacharide tetrapeptide murein units (uncrosslinked, middle of chain)  (periplasm)
   Genes: k141_164_62 or k141_50_21 or k141_58_27

30. Murein lytic transglycosylase (murein4p4p) (periplasm)
   Two linked disacharide tetrapeptide murein units (uncrosslinked, middle of chain) => 2 N-Acetyl-D-glucosamine(anhydrous)N-Acetylmuramyl-tetrapeptide  (periplasm)
   Genes: k141_12_20 or k141_164_59 or k141_89_81

31. Murein L,D-endopeptidase (murein3px3p) (periplasm)
   H2O + Two disacharide linked murein units, tripeptide crosslinked tripeptide (A2pm->A2pm) (middle of chain) => Two linked disacharide tripeptide murein units (uncrosslinked, middle of chain)  (periplasm)
   Genes: k141_164_62 or k141_22_4 or k141_69_104

32. Murein lytic transglycosylase (murein3p3p) (periplasm)
   Two linked disacharide tripeptide murein units (uncrosslinked, middle of chain) => 2 N-Acetyl-D-glucosamine(anhydrous)N-Acetylmuramyl-tripeptide  (periplasm)
   Genes: k141_12_20 or k141_164_59 or k141_89_81

33. Murein L,D-endopeptidase (murein5px3p) (periplasm)
   H2O + Two disacharide linked murein units, pentapeptide corsslinked tripeptide (A2pm->A2pm) (middle of chain) => Two linked disacharide pentapeptide and tripeptide murein units (uncrosslinked, middle of chain)  (periplasm)
   Genes: k141_164_62 or k141_22_4 or k141_69_104

34. Murein lytic transglycosylase (murein4p3p) (periplasm)
   Two linked disacharide tetrapeptide and tripeptide murein units (uncrosslinked, middle of chain) => N-Acetyl-D-glucosamine(anhydrous)N-Acetylmuramyl-tripeptide + N-Acetyl-D-glucosamine(anhydrous)N-Acetylmuramyl-tetrapeptide  (periplasm)
   Genes: k141_12_20 or k141_164_59 or k141_89_81

Subsystem: Murein Recycling